Thiamine metabolism in Enterococcus raffinosus DSM 5633
Subsystem of AGORA2 Enterococcus raffinosus DSM 5633, a genome-scale metabolic model of Enterococcus raffinosus DSM 5633, version 2.01. It holds 7 reactions and 10 genes.

1. thiazole phosphate synthesis
   ATP + L-cysteine + 1-deoxy-D-xylulose 5-phosphate + L-tyrosine -> 4-Hydroxy-benzyl alcohol + 4-Methyl-5-(2-phosphoethyl)-thiazole + L-alanine + AMP + CO2 + H2O + H+ + Diphosphate  (cytosol)
   Genes: (RV13_RS18615 or RV13_RS03395 or RV13_RS14165) and unknown genes and RV13_RS19715

2. thiamine-phosphate diphosphorylase, EC 2.5.1.3
   2-Methyl-4-amino-5-hydroxymethylpyrimidine diphosphate + 4-Methyl-5-(2-phosphoethyl)-thiazole + H+ -> Diphosphate + Thiamin monophosphate  (cytosol)
   Genes: RV13_RS00105

3. Thiamin Pyrophosphokinase (Ec 2.7.6.2)
   ATP + Thiamin -> AMP + H+ + Thiamine diphosphate  (cytosol)
   Genes: RV13_RS05060

4. thiaminase, EC 3.5.99.2
   H2O + Thiamin -> 4-Amino-5-hydroxymethyl-2-methylpyrimidine + 4-Methyl-5-(2-hydroxyethyl)-thiazole + H+  (cytosol)
   Genes: RV13_RS11110

5. hydroxymethylpyrimidine kinase (ATP), EC 2.7.1.49
   4-Amino-5-hydroxymethyl-2-methylpyrimidine + ATP -> 4-Amino-2-methyl-5-phosphomethylpyrimidine + ADP + H+  (cytosol)
   Genes: RV13_RS00110 or RV13_RS04800

6. phosphomethylpyrimidine kinase, EC 2.7.4.7
   4-Amino-2-methyl-5-phosphomethylpyrimidine + ATP -> 2-Methyl-4-amino-5-hydroxymethylpyrimidine diphosphate + ADP  (cytosol)
   Genes: RV13_RS00110 or RV13_RS04800

7. hydroxyethylthiazole kinase, EC 2.7.1.50
   4-Methyl-5-(2-hydroxyethyl)-thiazole + ATP -> 4-Methyl-5-(2-phosphoethyl)-thiazole + ADP + H+  (cytosol)
   Genes: RV13_RS00100

Genes: RV13_RS00100, RV13_RS00110, RV13_RS04800, RV13_RS18615, RV13_RS03395, RV13_RS14165, RV13_RS19715, RV13_RS05060, RV13_RS11110, RV13_RS00105